Path2Models BMID000000142518: Pantothenate and CoA biosynthesis
Organism: Gordonibacter pamelaeae 7-10-1-b
9 reactions and 6 genes.
The model assigns no subsystems; reactions are grouped by the KEGG pathway of their KEGG reaction, so a group may be only a fragment of its pathway. Arrows are two-way because the pipeline did not curate directions.

reaction | equation | compartment | EC | gene rule | PMID
MNXR32586_i: L-Valine:2-oxoglutarate aminotransferase | 3-methyl-2-oxobutanoate + L-glutamate <=> L-valine zwitterion + 2-oxoglutarate | intracellular | 2.6.1.42, 2.6.1.6 | GPA_10720 | -
MNXR392_i: pyruvate:pyruvate acetaldehydetransferase (decarboxylating) | H(+) + 2 pyruvate <=> CO(2) + 2-acetyllactate | intracellular | 2.2.1.6, 4.1.3.18 | GPA_02220 | -
MNXR855_i: L-aspartate 1-carboxy-lyase (beta-alanine-forming) | H(+) + L-aspartate(1-) <=> CO(2) + beta-alanine zwitterion | intracellular | 4.1.1.11, 4.1.1.15 | GPA_26020 | -
MNXR1772_i: ATP:dephospho-CoA 3'-phosphotransferase | H(+) + CoA + ADP <=> ATP + 3'-dephospho-CoA(2-) | intracellular | 2.7.1.24 | GPA_07720 | -
MNXR4514_i: ATP:pantetheine-4'-phosphate adenylyltransferase | H(+) + ATP + D-pantetheine 4'-phosphate <=> diphosphate(3-) + 3'-dephospho-CoA(2-) | intracellular | 2.7.7.3 | GPA_06300 | -
MNXR1773_i: Dephospho-CoA nucleotidohydrolase | H2O + 3'-dephospho-CoA(2-) <=> 2 H(+) + AMP + D-pantetheine 4'-phosphate | intracellular | 3.6.1.9 | GPA_06300 | -
MNXR5843_i: ATP:pantothenate 4'-phosphotransferase | H(+) + D-pantetheine 4'-phosphate + ADP <=> pantetheine + ATP | intracellular | 2.7.1.33, 2.7.1.34 | GPA_15510 | -
MNXR15661_i: ATP:pantothenate 4'-phosphotransferase | H(+) + N-[(R)-4-phosphonatopantothenoyl]-L-cysteinate + ADP <=> ATP + N-[(R)-pantothenoyl]-L-cysteinate | intracellular | 2.7.1.33 | GPA_15510 | -
MNXR4362_i: ATP:pantothenate 4'-phosphotransferase | H(+) + (R)-4'-phosphopantothenate + ADP <=> ATP + (R)-pantothenate | intracellular | 2.7.1.33 | GPA_15510 | -